Lysine biosynthesis in Bacillus paralicheniformis
Subsystem of 1648923.37 (emmamglass/ProbioticsAndWomensHealth), a genome-scale metabolic model of Bacillus paralicheniformis. It holds 14 reactions and 32 genes.
The model file names no subsystems; reactions are grouped by the subsystem or pathway that their identifiers have in BiGG, VMH, KEGG or MetaCyc, so a group may be only a fragment of its pathway.
Gene identifiers with a prefix, such as pws:A7983_01480, appear to be sequence matches in KEGG and can belong to other species.

1. N-Succinyl-LL-2,6-diaminoheptanedioate amidohydrolase, EC 3.5.1.18
   N-Succinyl-L-2,6-diaminopimelate + H2O <-> Succinate + LL-2,6-Diaminopimelate  (cytosol)
   Genes: pws:A7983_01480 or ths:TES1_1613 or smav:CFF01_05435 or blh:BaLi_c32210 or lacy:A4V08_35160

2. DAPE, EC 5.1.1.7
   LL-2,6-Diaminopimelate <-> meso-2,6-Diaminopimelate  (cytosol)
   Genes: tfr:BR63_06625 or blh:BaLi_c34660

3. Udp-N-Acetylmuramoyl-L-Alanyl-D-Glutamate:(L)-Meso-2,6-Diaminoheptanedioate Gamma-Ligase (Adp-Forming), EC 6.3.2.13
   ATP + meso-2,6-Diaminopimelate + UDP-N-acetylmuramoyl-L-alanyl-D-glutamate -> UDP-N-acetylmuramoyl-L-alanyl-D-gamma-glutamyl-meso-2-6-diaminopimelate + ADP + Phosphate + H+  (cytosol)
   Genes: blh:BaLi_c17690

4. UDP-N-acetylmuramoyl-L-alanyl-D-glutamyl-meso-2,6-diaminopimeloyl-D-alanyl-D-alanine synthetase, EC 6.3.2.10, 6.3.2.15
   Ala-Ala + UDP-N-acetylmuramoyl-L-alanyl-D-gamma-glutamyl-meso-2-6-diaminopimelate + ATP <-> UDP-N-acetylmuramoyl-L-alanyl-D-glutamyl-6-carboxy-L-lysyl-D-alanyl- D-alanine + ADP + Phosphate + H+  (cytosol)
   Genes: dsf:UWK_01734 or slac:SKTS_14590 or blh:BaLi_c05660 or hmo:HM1_1592 or halk:CUU95_12670 or lys:LBYS11_08350

5. DAP-decarboxylase, EC 4.1.1.20
   H+ + meso-2,6-Diaminopimelate -> CO2 + L-Lysine  (cytosol)
   Genes: blh:BaLi_c25670

6. N6-(L-1,3-Dicarboxypropyl)-L-Lysine:Nad+ Oxidoreductase (L-Lysine-Forming), EC 1.5.1.7
   Saccharopine + H2O + NAD <-> NADH + 2-Oxoglutarate + L-Lysine + H+  (cytosol)
   Genes: blh:BaLi_c02750

7. 2-Aminoadipic Aminotransferase, EC 2.6.1.39
   L-2-Aminoadipate + 2-Oxoglutarate <-> 2-Oxoadipate + L-Glutamate  (cytosol)
   Genes: cthd:CDO33_18285 or mas:Mahau_2250 or bsy:I653_04775 or sti:Sthe_2225 or psor:RSJ16_02955 or cazo:G3A45_01270 or pasa:BAOM_4979 or dmi:Desmer_3639 or ctm:Cabther_A1999

8. Acetyl-L,L-diaminopimelate aminotransferase, EC 2.6.1.-
   2-Oxoglutarate + N-acetyl-LL-2,6-diaminopimelate <-> L-Glutamate + L-2-Acetamido-6-oxopimelate  (cytosol)
   Genes: blh:BaLi_c16460 or bse:Bsel_2046

9. N-Succinyl-L-2,6-Diaminoheptanedioate:2-Oxoglutarate Amino-Transferase, EC 2.6.1.17
   2-Oxoglutarate + N-Succinyl-L-2,6-diaminopimelate <-> N-Succinyl-L-2-amino-6-oxopimelate + L-Glutamate  (cytosol)
   Genes: blh:BaLi_c13410

10. Succinyl-Coa:2,3,4,5-Tetrahydropyridine-2,6-Dicarboxylate N-Succinyltransferase, EC 2.3.1.117
   H2O + Succinyl-CoA + tetrahydrodipicolinate <-> N-Succinyl-L-2-amino-6-oxopimelate + CoA  (cytosol)
   Genes: cfm:BJL90_10860

11. Acetyl-CoA:L-2,3,4,5-tetrahydrodipicolinate N2-acetyltransferase, EC 2.3.1.89
   tetrahydrodipicolinate + H2O + Acetyl-CoA <-> L-2-Acetamido-6-oxopimelate + CoA  (cytosol)
   Genes: blh:BaLi_c16670

12. N6-Acetyl-LL-2,6-diaminoheptanedioate amidohydrolase, EC 3.5.1.47
   N-acetyl-LL-2,6-diaminopimelate + H2O <-> LL-2,6-Diaminopimelate + Acetate  (cytosol)
   Genes: blh:BaLi_c16680

13. (S)-2,3,4,5-tetrahydropyridine-2,6-dicarboxylate:NAD(P)+ oxidoreductase, EC 1.3.1.26
   NAD + tetrahydrodipicolinate <-> Dihydrodipicolinate + NADH + H+  (cytosol)
   Genes: blh:BaLi_c24730

14. (S)-2,3,4,5-tetrahydropyridine-2,6-dicarboxylate:NAD(P)+ oxidoreductase, EC 1.3.1.26
   NADP + tetrahydrodipicolinate <-> NADPH + H+ + Dihydrodipicolinate  (cytosol)
   Genes: blh:BaLi_c24730